Reduced_model_CF_ZeLa_P8_Bio146 (LewisLabUCSD/iCHO3K): VITAMIN B6 METABOLISM
Organism: an organism or community that the file does not name
10 reactions and 5 genes.

1. hypothetical enyme, EC 3.1.3.74
   h2o + pyridoxamine 5'-phosphate → phosphate + pyridoxamine  (cytosol)
   Genes: Phospho2 or Pdxp

2. pyridoxamine kinase, EC 2.7.1.35
   atp c10h12n5o13p3 + pyridoxamine → H+ + adp c10h12n5o10p2 + pyridoxamine 5'-phosphate  (cytosol)
   Genes: Pdxk or LOC100751202

3. pyridoxamine 5'-phosphate oxidase
   h2o + o2 + pyridoxamine 5'-phosphate ⇌ ammonium + hydrogen peroxide + pyridoxal 5'-phosphate  (cytosol)
   Genes: Pnpo

4. pyridoxine 5'-phosphate oxidase
   o2 + pyridoxine 5'-phosphate ⇌ hydrogen peroxide + pyridoxal 5'-phosphate  (cytosol)
   Genes: Pnpo

5. Pyridoxal 5-phosphate phosphatase, EC 3.1.3.74
   h2o + pyridoxal 5'-phosphate → phosphate + pyridoxal  (cytosol)
   Genes: Phospho2 or Pdxp

6. pyridoxal kinase, EC 2.7.1.35
   atp c10h12n5o13p3 + pyridoxal → H+ + adp c10h12n5o10p2 + pyridoxal 5'-phosphate  (cytosol)
   Genes: Pdxk or LOC100751202

7. 4-Methyl-2-oxopentanoate:lipoamide oxidoreductase(decarboxylating and acceptor-2-methylpropanoylating)
   h2o + o2 + pyridoxamine → ammonium + hydrogen peroxide + pyridoxal  (cytosol)
   Genes: Pnpo

8. Pyridoxine 5-phosphate phosphatase, EC 3.1.3.74
   h2o + pyridoxine 5'-phosphate → phosphate + pyridoxine  (cytosol)
   Genes: Phospho2 or Pdxp

9. pyridoxine kinase, EC 2.7.1.35
   atp c10h12n5o13p3 + pyridoxine → H+ + adp c10h12n5o10p2 + pyridoxine 5'-phosphate  (cytosol)
   Genes: Pdxk or LOC100751202

10. pyridoxine oxidase
   o2 + pyridoxine → hydrogen peroxide + pyridoxal  (cytosol)
   Genes: Pnpo